Pathway: Sulfur cycle - Aminobacter sp. MSH1
KEGG pathway amih01320
Organism: Aminobacter sp. MSH1 (Prokaryotes > Bacteria > Alphaproteobacteria > Aminobacter)
Projected from a reference pathway through KEGG orthologs, so not all of it need apply to this organism.
Class: Pathway map

Assimilatory sulfate reduction, sulfate => H2S (module M00176, partly present)
(1) Sulfate => Adenylyl sulfate. ATP + Sulfate <=> Diphosphate + Adenylyl sulfate (R00529, EC 2.7.7.4). Catalysed by bifunctional enzyme CysN/CysC: cysNC (CO731_04487); sulfate adenylyltransferase subunit 2: cysD (CO731_04488).
(2) Adenylyl sulfate => 3'-Phosphoadenylyl sulfate. ATP + Adenylyl sulfate <=> ADP + 3'-Phosphoadenylyl sulfate (R00509, EC 2.7.1.25). Catalysed by bifunctional enzyme CysN/CysC: cysNC.
(3) 3'-Phosphoadenylyl sulfate => Sulfite. Thioredoxin + 3'-Phosphoadenylyl sulfate <=> Thioredoxin disulfide + Sulfite + Adenosine 3',5'-bisphosphate (R02021, EC 1.8.4.8). Catalysed by phosphoadenosine phosphosulfate reductase: cysH (CO731_00233).
(4) Sulfite => Hydrogen sulfide. Hydrogen sulfide + 3 NADP+ + 3 H2O <=> Sulfite + 3 NADPH + 3 H+ (R00858, EC 1.8.1.2). Catalysed by sulfite reductase (NADPH) hemoprotein beta-component: sir_1 (CO731_00234).

Further reactions
- Hydrogen sulfide => L-Cysteine. O-Acetyl-L-serine + Hydrogen sulfide <=> L-Cysteine + Acetate (R00897, EC 2.5.1.47). Catalysed by cysteine synthase: cysK1 (CO731_00072), cysK_2 (CO731_03635).

Modules complete in this genome
- Cysteine biosynthesis, serine => cysteine (M00021)
